Amino sugar and nucleotide sugar metabolism in Lactiplantibacillus plantarum
Subsystem of Lactobacillus plantarum strain SRCM102022 (Tjmoutinho/Lactobacillus), a genome-scale metabolic model of Lactiplantibacillus plantarum. It holds 16 reactions and 20 genes.
The model file names no subsystems; reactions are grouped by the subsystem or pathway that their identifiers have in BiGG, VMH, KEGG or MetaCyc, so a group may be only a fragment of its pathway.

1. N-Acetylneuraminate pyruvate-lyase (N-acetyl-D-mannosamine-forming), EC 2.7.1.59, 4.1.3.3, 4.2.1.66
   Neu5Ac <-> Pyruvate + N-Acetyl-D-mannosamine  (cytosol)
   Genes: 1590_._481_._peg_._3043 or 1590_._481_._peg_._3043

2. ATP:N-acyl-D-mannosamine 6-phosphotransferase, EC 2.7.1.60
   ATP + N-Acetyl-D-mannosamine <-> ADP + H+ + N-Acetylmannosamine 6-phosphate  (cytosol)
   Genes: 1590_._481_._peg_._2545 or 1590_._481_._peg_._3042 or 1590_._481_._peg_._3100

3. N-Acetyl-D-glucosamine 6-phosphate 2-epimerase, EC 5.1.3.9
   N-Acetyl-D-glucosamine 6-phosphate <-> N-Acetylmannosamine 6-phosphate  (cytosol)
   Genes: 1590_._481_._peg_._3044

4. ATP:L-arabinose 1-phosphotransferase, EC 2.7.1.46
   ATP + L-Arabinose <-> ADP + H+ + beta-L-Arabinose 1-phosphate  (cytosol)
   Genes: 1590_._481_._peg_._3067

5. CDP-3,6-dideoxy-D-glucose 2-epimerase, EC 5.1.3.10
   CDPparatose <-> CDPtyvelose  (cytosol)
   Genes: 1590_._481_._peg_._1013

6. N-Acetyl-D-glucosamine-6-phosphate amidohydrolase, EC 3.5.1.25
   H2O + N-Acetyl-D-glucosamine 6-phosphate <-> Acetate + D-Glucosamine phosphate  (cytosol)
   Genes: 1590_._481_._peg_._480

7. D-glucosamine-6-phosphate aminohydrolase (ketol isomerizing), EC 3.5.99.6
   H2O + D-Glucosamine phosphate -> NH3 + D-fructose-6-phosphate  (cytosol)
   Genes: 1590_._481_._peg_._208

8. D-Glucosamine 1-phosphate 1,6-phosphomutase, EC 5.4.2.10
   D-Glucosamine1-phosphate <-> D-Glucosamine phosphate  (cytosol)
   Genes: 1590_._481_._peg_._713

9. UDP-N-acetylmuramate:NADP+ oxidoreductase, EC 1.1.1.158, 1.3.1.98
   NADP + UDP-MurNAc <-> NADPH + H+ + UDP-N-acetylglucosamine enolpyruvate  (cytosol)
   Genes: 1590_._481_._peg_._707

10. Phosphoenolpyruvate:UDP-N-acetyl-D-glucosamine 1-carboxyvinyl-transferase, EC 2.5.1.7
   UDP-N-acetylglucosamine + Phosphoenolpyruvate <-> Phosphate + UDP-N-acetylglucosamine enolpyruvate  (cytosol)
   Genes: 1590_._481_._peg_._2064 or 1590_._481_._peg_._432

11. Acetyl-CoA:D-glucosamine-1-phosphate N-acetyltransferase, EC 2.3.1.157
   Acetyl-CoA + D-Glucosamine1-phosphate -> CoA + H+ + N-Acetyl-D-glucosamine1-phosphate  (cytosol)
   Genes: 1590_._481_._peg_._414 and 1590_._481_._peg_._414

12. UTP:N-acetyl-alpha-D-glucosamine-1-phosphate uridylyltransferase, EC 2.7.7.23
   UTP + N-Acetyl-D-glucosamine1-phosphate <-> PPi + UDP-N-acetylglucosamine  (cytosol)
   Genes: (1590_._481_._peg_._414 and 1590_._481_._peg_._414) or 1590_._481_._peg_._20

13. UDP-N-acetyl-D-glucosamine 2-epimerase, EC 3.2.1.183, 5.1.3.14
   H2O + UDP-N-acetylglucosamine -> UDP + N-Acetyl-D-mannosamine  (cytosol)
   Genes: 1590_._481_._peg_._1013

14. UDP-N-acetyl-D-glucosamine 4-epimerase, EC 5.1.3.2, 5.1.3.7
   UDP-N-acetylglucosamine <-> UDP-N-acetyl-D-galactosamine  (cytosol)
   Genes: 1590_._481_._peg_._1038 or 1590_._481_._peg_._1842 or 1590_._481_._peg_._2966 or 1590_._481_._peg_._614

15. UDP-N-acetyl-D-glucosamine 2-epimerase, EC 5.1.3.14
   UDP-N-acetylglucosamine <-> UDP-N-acetyl-D-mannosamine  (cytosol)
   Genes: 1590_._481_._peg_._1013

16. ATP:D-galacturonate 1-phosphotransferase, EC 2.7.1.44
   ATP + D-Galacturonate <-> ADP + H+ + D-Galacturonate 1-phosphate  (cytosol)
   Genes: 1590_._481_._peg_._1311